Carbon fixation in photosynthetic organisms in Bacteroidales bacterium UBA4318
Subsystem of 1950565.0 (lanl/friendlyNets), a genome-scale metabolic model of Bacteroidales bacterium UBA4318. It holds 3 reactions and 5 genes.
The model file names no subsystems; reactions are grouped by the subsystem or pathway that their identifiers have in BiGG, VMH, KEGG or MetaCyc, so a group may be only a fragment of its pathway.

reaction | equation | compartment | EC | gene rule | PMID
rxn01334_c0: Sedoheptulose 1,7-bisphosphate D-glyceraldehyde-3-phosphate-lyase | Sedoheptulose 1,7-bisphosphate <-> D-Erythrose4-phosphate + Glycerone-phosphate | cytosol | 4.1.2.-, 4.1.2.13 | MDA3823259.1 | -
rxn00785_c0: D-Fructose 6-phosphate:D-glyceraldehyde-3-phosphate glycolaldehyde transferase | D-fructose-6-phosphate + Glyceraldehyde3-phosphate <-> D-Xylulose5-phosphate + D-Erythrose4-phosphate | cytosol | 2.2.1.1 | MDA3823165.1 or MDA3824085.1 or MDA3821252.1 | -
rxn00548_c0: D-fructose-6-phosphate D-erythrose-4-phosphate-lyase (adding phosphate; acetyl-phosphate-forming) | Phosphate + D-fructose-6-phosphate -> H2O + Acetylphosphate + D-Erythrose4-phosphate | cytosol | 4.1.2.22 | MDA3823457.1 | -